Membrane Lipid Metabolism in Prevotella ruminicola 23 Bryant 23
Subsystem of EMBL GEMs Prevotella ruminicola 23 Bryant 23, a genome-scale metabolic model of Prevotella ruminicola 23 Bryant 23. It holds 19 reactions and 7 genes.
The model file names no subsystems; reactions are grouped by the subsystem or pathway that their identifiers have in BiGG, VMH, KEGG or MetaCyc, so a group may be only a fragment of its pathway.

- 2 Acetyl-CoA ⇌ Acetoacetyl-CoA + CoA in the cytosol. Acetyl-CoA C-acetyltransferase (EC 2.3.1.9), no gene assigned.
- Acetyl-CoA + Tetradecanoyl-CoA (n-C14:0CoA) ⇌ 3-Oxohexadecanoyl-CoA + CoA in the cytosol. Acetyl-CoA C-acyltransferase (tetradecanoyl-CoA) (r) (EC 2.3.1.9), no gene assigned.
- 3-Oxohexadecanoyl-CoA + H+ + NADH ⇌ (S)-3-Hydroxyhexadecanoyl-CoA + NAD+ in the cytosol. 3-hydroxyacyl-CoA dehydrogenase (3-oxohexadecanoyl-CoA) (EC 1.1.1.35), no gene assigned.
- (S)-3-Hydroxyhexadecanoyl-CoA ⇌ H2O + Trans-Hexadec-2-enoyl-CoA in the cytosol. 3-hydroxyacyl-CoA dehydratase (3-hydroxyhexadecanoyl-CoA) (EC 4.2.1.74), no gene assigned.
- FAD + Palmitoyl-CoA (n-C16:0CoA) ⇌ FADH2 + Trans-Hexadec-2-enoyl-CoA in the cytosol. Acyl-CoA dehydrogenase (hexadecanoyl-CoA) (EC 1.3.99.3), encoded by PRU_RS10505.
- Hexadecenoyl-CoA (n-C16:1CoA) ⇌ Trans-Hexadec-2-enoyl-CoA in the cytosol. 3-cis-2-trans-enoyl-CoA isomerase (EC 5.3.3.8), no gene assigned.
- Acetyl-CoA + ATP + Bicarbonate → ADP + H+ + Malonyl-CoA + Phosphate in the cytosol. Acetyl-CoA carboxylase (EC 6.4.1.2), encoded by PRU_RS06400 and PRU_RS08505.
- Acyl carrier protein + Malonyl-CoA ⇌ CoA + Malonyl-[acyl-carrier protein] in the cytosol. Malonyl-CoA-ACP transacylase (EC 2.3.1.86), encoded by fabD or (fabD and PRU_RS13155).
- Acetyl-ACP + H+ + Malonyl-[acyl-carrier protein] → Acyl carrier protein + Acetoacetyl-ACP + CO2 in the cytosol. Beta-ketoacyl-ACP synthase (EC 2.3.1.86), encoded by PRU_RS15075 or fabF.
- Acyl carrier protein + Acetyl-CoA ⇌ Acetyl-ACP + CoA in the cytosol. Acetyl-CoA ACP transacylase (EC 2.3.1.86), encoded by PRU_RS15075 or fabF or (PRU_RS15075 and PRU_RS13155).
- Acetyl-CoA + H+ + Malonyl-[acyl-carrier protein] → Acetoacetyl-ACP + CO2 + CoA in the cytosol. Beta-ketoacyl-ACP synthase (2) (EC 2.3.1.180), encoded by PRU_RS15075 or fabF.
- H+ + Malonyl-[acyl-carrier protein] → Acetyl-ACP + CO2 in the cytosol. Malonyl-ACP decarboxylase (EC 4.1.1.87), encoded by PRU_RS15075 or fabF.
- Butanoyl-CoA + FAD ⇌ Crotonoyl-CoA + FADH2 in the cytosol. Acyl-CoA dehydrogenase (butanoyl-CoA) (EC 1.3.99.3), encoded by PRU_RS10505.
- FAD + Hexanoyl-CoA (n-C6:0CoA) ⇌ FADH2 + Trans-Hex-2-enoyl-CoA in the cytosol. Acyl-CoA dehydrogenase (hexanoyl-CoA) (EC 1.3.99.3), encoded by PRU_RS10505.
- Decanoyl-CoA (n-C10:0CoA) + FAD ⇌ Trans-Dec-2-enoyl-CoA + FADH2 in the cytosol. Acyl-CoA dehydrogenase (decanoyl-CoA) (EC 1.3.99.3), encoded by PRU_RS10505.
- FAD + Tetradecanoyl-CoA (n-C14:0CoA) ⇌ FADH2 + Trans-Tetradec-2-enoyl-CoA in the cytosol. Acyl-CoA dehydrogenase (tetradecanoyl-CoA) (EC 1.3.99.3), encoded by PRU_RS10505.
- Tetradecenoyl-CoA (n-C14:1CoA) ⇌ Trans-Tetradec-2-enoyl-CoA in the cytosol. 3-cis-2-trans-enoyl-CoA isomerase (EC 5.3.3.8), no gene assigned.
- FAD + Stearoyl-CoA (n-C18:0CoA) ⇌ FADH2 + Trans-Octadec-2-enoyl-CoA in the cytosol. Acyl-CoA dehydrogenase (octadecanoyl-CoA), encoded by PRU_RS10505.
- Octadecenoyl-CoA (n-C18:1CoA) ⇌ Trans-Octadec-2-enoyl-CoA in the cytosol. 3-cis-2-trans-enoyl-CoA isomerase (EC 5.3.3.8), no gene assigned.